KBase model GCF_001281465.1: Nicotinate and nicotinamide metabolism
Organism: Cupriavidus gilardii CR3
10 reactions and 11 genes.
The model file names no subsystems; reactions are grouped by the subsystem or pathway that their identifiers have in BiGG, VMH, KEGG or MetaCyc, so a group may be only a fragment of its pathway.

1. Nicotinamide amidohydrolase, EC 3.5.1.19, 3.5.1.4
   H2O + Nicotinamide -> NH3 + Niacin  (cytosol)
   Genes: CR3_RS07955
   KEGG R01268

2. Nicotinate D-ribonucleotide:diphosphate phosphoribosyltransferase, EC 2.4.2.11
   PPi + Nicotinate ribonucleotide <-> PRPP + Niacin  (cytosol)
   Genes: CR3_RS10085
   KEGG R01724

3. Nicotinate-nucleotide:pyrophosphate phosphoribosyltransferase (carboxylating), EC 2.4.2.19
   H+ + PRPP + Quinolinate -> CO2 + PPi + Nicotinate ribonucleotide  (cytosol)
   Genes: CR3_RS11975
   KEGG R03348

4. ATP:nicotinamide-nucleotide adenylyltransferase, EC 2.7.7.1, 2.7.7.18
   ATP + Nicotinate ribonucleotide <-> PPi + Deamido-NAD  (cytosol)
   Genes: CR3_RS03970
   KEGG R03005

5. Deamido-NAD+:L-glutamine amido-ligase (AMP-forming), EC 6.3.5.1
   H2O + ATP + L-Glutamine + Deamido-NAD -> NAD + PPi + AMP + L-Glutamate + 2 H+  (cytosol)
   Genes: CR3_RS03305
   KEGG R00257

6. deamido-NAD+:ammonia ligase (AMP-forming), EC 6.3.1.5, 6.3.5.1
   ATP + NH3 + Deamido-NAD -> NAD + PPi + AMP + 2 H+  (cytosol)
   Genes: CR3_RS03305
   KEGG R00189

7. NADPH:NAD+ oxidoreductase (B-specific), EC 1.6.1.1, 1.6.1.2, 1.6.1.3
   NAD + NADPH <-> NADH + NADP  (cytosol)
   Genes: (CR3_RS12415 and CR3_RS12400) or CR3_RS12420
   KEGG R00112

8. ATP:NAD+ 2'-phosphotransferase, EC 2.7.1.23
   ATP + NAD <-> NADP + ADP + H+  (cytosol)
   Genes: CR3_RS04935
   KEGG R00104

9. L-aspartate:oxygen oxidoreductase, EC 1.4.3.16
   O2 + L-Aspartate -> H2O2 + H+ + Iminoaspartate  (cytosol)
   Genes: CR3_RS11970
   KEGG R00481

10. glycerone phosphate:iminosuccinate alkyltransferase (cyclizing), EC 2.5.1.72
   Glycerone-phosphate + Iminoaspartate -> 2 H2O + Phosphate + Quinolinate  (cytosol)
   Genes: CR3_RS11980
   KEGG R04292

Genes: CR3_RS11980, CR3_RS03305, CR3_RS11975, CR3_RS07955, CR3_RS03970, CR3_RS12415, CR3_RS12400, CR3_RS12420, CR3_RS10085, CR3_RS04935, CR3_RS11970